1965603.0 (lanl/friendlyNets): ubiquinol-8 biosynthesis (eukaryotic)
Organism: Blautia sp. An249
3 reactions.
The model file names no subsystems; reactions are grouped by the subsystem or pathway that their identifiers have in BiGG, VMH, KEGG or MetaCyc, so a group may be only a fragment of its pathway.

1. RXN-9277, EC 1.14.13.-
   NADPH + O2 + H+ + 3-Octaprenyl-4-hydroxybenzoate -> 3,4-dihydroxy-5-all-trans-octaprenylbenzoate + H2O + NADP  (cytosol)

2. 3-octaprenyl-4,5-dihydroxybenzoate methyltransferase, EC 2.1.1.114
   S-Adenosyl-L-methionine + 3,4-dihydroxy-5-all-trans-octaprenylbenzoate -> S-Adenosyl-homocysteine + H+ + 3-(3,7,11,15,19,23-octamethyltetracosa-2,6,10,14,18,22-hexaenyl) -4-hydroxy-5-methoxy-benzoic acid  (cytosol)

3. RXN-9283, EC 4.1.1.-
   3-(3,7,11,15,19,23-octamethyltetracosa-2,6,10,14,18,22-hexaenyl) -4-hydroxy-5-methoxy-benzoic acid + H+ -> CO2 + 2-Octaprenyl-6-methoxyphenol  (cytosol)